One subsystem of Thiomicrospira denitrificans ATCC 33889 SEED model (ModelSEED/ProjectNotebooks), a genome-scale metabolic model of Sulfurimonas denitrificans DSM 1251: 14 reactions and 9 genes.

1. 3-Isopropylmalate:NAD+ oxidoreductase, EC 1.1.1.85
   NAD + 3-Isopropylmalate <=> NADH + H+ + 2-isopropyl-3-oxosuccinate  (cytosol)
   Genes: peg.1933

2. (R)-2,3-Dihydroxy-3-methylpentanoate:NADP+ oxidoreductase, EC 1.1.1.86
   NADP + 2,3-Dihydroxy-3-methylvalerate <=> NADPH + H+ + (R)-3-Hydroxy-3-methyl-2-oxopentanoate  (cytosol)
   Genes: peg.1819

3. (S)-2-Aceto-2-hydroxybutanoate:NADP+ oxidoreductase (isomerizing), EC 1.1.1.86
   2-Aceto-2-hydroxybutanoate <=> (R)-3-Hydroxy-3-methyl-2-oxopentanoate  (cytosol)
   Genes: peg.1819

4. 2-Acetolactate methylmutase, EC 5.4.99.3
   ALCTT <=> 2-Oxo-3-hydroxyisovalerate  (cytosol)
   Genes: peg.1819

5. (R)-2,3-Dihydroxy-3-methylbutanoate:NADP+ oxidoreductase, EC 1.1.1.86
   NADP + 2,3-Dihydroxy-isovalerate <=> NADPH + H+ + 2-Oxo-3-hydroxyisovalerate  (cytosol)
   Genes: peg.1819

6. L-threonine ammonia-lyase, EC 4.3.1.19
   L-Threonine => NH3 + 2-Oxobutyrate  (cytosol)
   Genes: peg.2067

7. (S)-2-Aceto-2-hydroxybutanoate pyruvate-lyase (carboxylating), EC 2.2.1.6
   2-Oxobutyrate + 2-Hydroxyethyl-ThPP <=> TPP + 2-Aceto-2-hydroxybutanoate  (cytosol)
   Genes: peg.2064 and peg.2065

8. pyruvate:thiamin diphosphate acetaldehydetransferase, EC 1.2.4.1
   Pyruvate + TPP + H+ => CO2 + 2-Hydroxyethyl-ThPP  (cytosol)
   Genes: peg.2064 and peg.2065

9. 2-Acetolactate pyruvate-lyase (carboxylating), EC 2.2.1.6
   TPP + ALCTT <=> Pyruvate + 2-Hydroxyethyl-ThPP  (cytosol)
   Genes: peg.2064 and peg.2065

10. 3-Isopropylmalate hydro-lyase, EC 4.2.1.33
   3-Isopropylmalate <=> H2O + 2-Isopropylmaleate  (cytosol)
   Genes: peg.1934 and peg.632

11. 2-Isopropylmalate hydro-lyase, EC 4.2.1.33
   2-Isopropylmalate <=> H2O + 2-Isopropylmaleate  (cytosol)
   Genes: (peg.1934) or (peg.632)

12. 2,3-Dihydroxy-3-methylbutanoate hydro-lyase, EC 4.2.1.9
   2,3-Dihydroxy-isovalerate => H2O + 3-Methyl-2-oxobutanoate  (cytosol)
   Genes: peg.87

13. 3-Carboxy-3-hydroxy-4-methylpentanoate 3-methyl-2-oxobutanoate-lyase, EC 2.3.3.13
   H2O + Acetyl-CoA + 3-Methyl-2-oxobutanoate => CoA + H+ + 2-Isopropylmalate  (cytosol)
   Genes: peg.1981

14. (R)-2,3-Dihydroxy-3-methylpentanoate hydro-lyase, EC 4.2.1.9
   2,3-Dihydroxy-3-methylvalerate => H2O + 3MOP  (cytosol)
   Genes: peg.87

Genes: peg.2064, peg.2065, peg.1934, peg.632, peg.1933, peg.1981, peg.1819, peg.2067, peg.87

Subsystem: Branched-Chain Amino Acid Biosynthesis